One subsystem of 76859.52 (emmamglass/Bacterial_Pathogens_GENRE_Database), a genome-scale metabolic model of Fusobacterium animalis: 15 reactions and 17 genes.
The model file names no subsystems; reactions are grouped by the subsystem or pathway that their identifiers have in BiGG, VMH, KEGG or MetaCyc, so a group may be only a fragment of its pathway.
Gene identifiers with a prefix, such as fne:FSDG_01621, appear to be sequence matches in KEGG and can belong to other species.

1. Dahpsyn-Rxn.N, EC 2.5.1.54, 4.1.2.15
   Phosphoenolpyruvate + D-Erythrose4-phosphate + H2O -> DAHP + Phosphate  (cytosol)
   Genes: fne:FSDG_01621

2. L-Arogenate hydro-lyase (decarboxylating), EC 4.2.1.51, 4.2.1.91
   Pretyrosine + H+ -> L-Phenylalanine + H2O + CO2  (cytosol)
   Genes: ipo:Ilyop_1568 or ncb:C0V82_24565

3. 3-DEHYDROQUINATE-DEHYDRATASE-RXN, EC 4.2.1.10
   5-Dehydroquinate <-> 3-Dehydroshikimate + H2O  (cytosol)
   Genes: fne:FSDG_02158

4. Shikimate 5-Dehydrogenase, EC 1.1.1.25, 1.1.1.282
   Shikimate + NADP <-> NADPH + H+ + 3-Dehydroshikimate  (cytosol)
   Genes: ptp:RCA23_c30470 or fne:FSDG_02159 or gfe:Gferi_13480

5. ATP:shikimate 3-phosphotransferase, EC 2.7.1.71
   ATP + Shikimate <-> 3-phosphoshikimate + ADP + H+  (cytosol)
   Genes: fus:HMPREF0409_02265

6. 3-Phosphoshikimate 1-Carboxyvinyltransferase, EC 2.5.1.19
   Phosphoenolpyruvate + 3-phosphoshikimate -> Phosphate + 5-O--1-Carboxyvinyl-3-phosphoshikimate  (cytosol)
   Genes: fus:HMPREF0409_00657

7. Chorismate Synthase, EC 4.2.3.5
   5-O--1-Carboxyvinyl-3-phosphoshikimate -> Phosphate + Chorismate  (cytosol)
   Genes: fus:HMPREF0409_00658

8. ANS, EC 4.1.3.27
   L-Glutamine + Chorismate -> Pyruvate + Anthranilate + L-Glutamate + H+  (cytosol)
   Genes: bba:Bd0234 or sen:SACE_5354

9. ANPRT, EC 2.4.2.18
   Anthranilate + PRPP -> N-5-phosphoribosyl-anthranilate + PPi + H+  (cytosol)
   Genes: daa:AKL17_1428

10. Chorismate Pyruvate-Lyase (Amino-Accepting; Anthranilate-Forming), EC 4.1.3.27
   NH3 + Chorismate -> H2O + Pyruvate + H+ + Anthranilate  (cytosol)
   Genes: bba:Bd0234 or sen:SACE_5354

11. Chorismate Mutase, EC 5.4.99.5
   Chorismate -> Prephenate  (cytosol)
   Genes: fne:FSDG_01732 or fnt:HMPREF0405_02106

12. Prephenate Dehydratase, EC 4.2.1.51, 4.2.1.91
   Prephenate + H+ -> Phenylpyruvate + H2O + CO2  (cytosol)
   Genes: ipo:Ilyop_1568 or ncb:C0V82_24565

13. L-arogenate:2-oxoglutarate aminotransferase, EC 2.6.1.57, 2.6.1.78
   Oxaloacetate + Pretyrosine <-> L-Aspartate + Prephenate  (cytosol)
   Genes: fus:HMPREF0409_02198

14. (1S,2R)-1-C-(Indol-3-Yl)Glycerol 3-Phosphate D-Glyceraldehyde-3-Phosphate-Lyase, EC 4.1.2.8, 4.2.1.20
   Indoleglycerol phosphate <-> Glyceraldehyde3-phosphate + indol  (cytosol)
   Genes: fne:FSDG_01183

15. L-Serine hydro-lyase (adding indoleglycerol-phosphate), EC 4.2.1.122, 4.2.1.20
   L-Serine + indol -> H2O + L-Tryptophan  (cytosol)
   Genes: fne:FSDG_01183

Subsystem: Phenylalanine, tyrosine and tryptophan biosynthesis